# 2-Oxocarboxylic acid metabolism - Halanaeroarchaeum sp. HSR-CO
KEGG pathway hahs01210
Organism: Halanaeroarchaeum sp. HSR-CO (Prokaryotes > Archaea > Methanobacteriota > Halanaeroarchaeum)
Projected from a reference pathway through KEGG orthologs, so not all of it need apply to this organism.
Class: Pathway map

2-Oxocarboxylic acids, also called 2-oxo acids and alpha-keto acids, are the most elementary set of metabolites that includes pyruvate (2-oxopropanoate), 2-oxobutanoate, oxaloacetate (2-oxosuccinate) and 2-oxoglutarate. This diagram illustrates the architecture of chain extension and modification reaction modules for 2-oxocarboxylic acids. The chain extension module RM001 is a tricarboxylic pathway where acetyl-CoA derived carbon is used to extend the chain length by one. The chain modification modules RM002 (including RM032) and RM033, together with a reductive amination step (RC00006 or RC00036), generate basic and branched-chain amino acids, respectively. The modification module RM030 is used in the biosynthesis of glucosinolates, a class of plant secondary metabolites, for conversion to oxime followed by addition of thio-glucose moiety. Furthermore, the chain extension from 2-oxoadipate to 2-oxosuberate is followed by coenzyme B biosynthesis in methonogenic archaea.

Valine/isoleucine biosynthesis, pyruvate => valine / 2-oxobutanoate => isoleucine (module M00019, complete in this genome):
1) Pyruvate => (S)-2-Acetolactate. (S)-2-Acetolactate + CO2 <=> 2 Pyruvate (R00226, EC 2.2.1.6). Catalysed by acetolactate synthase I/II/III large subunit: ilvB (HSRCO_0440), ilvB2 (HSRCO_2481); acetolactate synthase I/III small subunit: ilvH (HSRCO_2482).
2) (S)-2-Acetolactate <=> 3-Hydroxy-3-methyl-2-oxobutanoic acid (R05071, EC 1.1.1.86). Catalysed by ketol-acid reductoisomerase: ilvC (HSRCO_2483).
3) 3-Hydroxy-3-methyl-2-oxobutanoic acid => (R)-2,3-Dihydroxy-3-methylbutanoate. (R)-2,3-Dihydroxy-3-methylbutanoate + NADP+ <=> 3-Hydroxy-3-methyl-2-oxobutanoic acid + NADPH + H+ (R04440, EC 1.1.1.86). Catalysed by ketol-acid reductoisomerase: ilvC.
  Alternative to steps 2-3: (S)-2-Acetolactate => (R)-2,3-Dihydroxy-3-methylbutanoate. (R)-2,3-Dihydroxy-3-methylbutanoate + NADP+ <=> (S)-2-Acetolactate + NADPH + H+ (R04439, EC 1.1.1.86). Catalysed by ketol-acid reductoisomerase: ilvC.
4) (R)-2,3-Dihydroxy-3-methylbutanoate => 3-Methyl-2-oxobutanoic acid. (R)-2,3-Dihydroxy-3-methylbutanoate <=> 3-Methyl-2-oxobutanoic acid + H2O (R04441, EC 4.2.1.9). Catalysed by dihydroxy-acid dehydratase: ilvD (HSRCO_0573), ilvD2 (HSRCO_1451).
5) 3-Methyl-2-oxobutanoic acid <=> L-Valine. L-Valine + 2-Oxoglutarate <=> 3-Methyl-2-oxobutanoic acid + L-Glutamate (R01214, EC 2.6.1.42). Catalysed by branched-chain amino acid aminotransferase: ilvE (HSRCO_0356).
6) New starting compound: 2-Oxobutanoate => (S)-2-Aceto-2-hydroxybutanoate. Pyruvate + 2-Oxobutanoate <=> (S)-2-Aceto-2-hydroxybutanoate + CO2 (R08648, EC 2.2.1.6). Catalysed by acetolactate synthase I/II/III large subunit: ilvB, ilvB2; acetolactate synthase I/III small subunit: ilvH.
7) (S)-2-Aceto-2-hydroxybutanoate <=> (R)-3-Hydroxy-3-methyl-2-oxopentanoate (R05069, EC 1.1.1.86). Catalysed by ketol-acid reductoisomerase: ilvC.
8) (R)-3-Hydroxy-3-methyl-2-oxopentanoate => (R)-2,3-Dihydroxy-3-methylpentanoate. (R)-2,3-Dihydroxy-3-methylpentanoate + NADP+ <=> (R)-3-Hydroxy-3-methyl-2-oxopentanoate + NADPH + H+ (R05068, EC 1.1.1.86). Catalysed by ketol-acid reductoisomerase: ilvC.
9) (R)-2,3-Dihydroxy-3-methylpentanoate => (S)-3-Methyl-2-oxopentanoic acid. (R)-2,3-Dihydroxy-3-methylpentanoate <=> (S)-3-Methyl-2-oxopentanoic acid + H2O (R05070, EC 4.2.1.9). Catalysed by dihydroxy-acid dehydratase: ilvD, ilvD2.
10) (S)-3-Methyl-2-oxopentanoic acid <=> L-Isoleucine. L-Isoleucine + 2-Oxoglutarate <=> (S)-3-Methyl-2-oxopentanoic acid + L-Glutamate (R02199, EC 2.6.1.42). Catalysed by branched-chain amino acid aminotransferase: ilvE.

Citrate cycle, first carbon oxidation, oxaloacetate => 2-oxoglutarate (module M00010, complete in this genome):
1) Oxaloacetate + Acetyl-CoA => Citrate. Citrate + CoA <=> Acetyl-CoA + H2O + Oxaloacetate (R00351, EC 2.3.3.1, 2.3.3.5). Catalysed by citrate synthase: gltA (HSRCO_0369); 2-methylcitrate synthase: gltA2 (HSRCO_0370).
2) Citrate => Isocitrate. Citrate <=> cis-Aconitate + H2O (R01325, EC 4.2.1.3). Catalysed by aconitate hydratase A / 2-methylisocitrate dehydratase: acnA (HSRCO_0394). Then: Isocitrate <=> cis-Aconitate + H2O (R01900, EC 4.2.1.3). Catalysed by aconitate hydratase A / 2-methylisocitrate dehydratase: acnA. Alternatively: Citrate <=> Isocitrate (R01324, EC 4.2.1.3). Catalysed by aconitate hydratase A / 2-methylisocitrate dehydratase: acnA.
3) Isocitrate => 2-Oxoglutarate. Isocitrate + NADP+ <=> Oxalosuccinate + NADPH + H+ (R01899, EC 1.1.1.42). Catalysed by isocitrate dehydrogenase: icd (HSRCO_2546). Then: Oxalosuccinate <=> 2-Oxoglutarate + CO2 (R00268, EC 1.1.1.42). Catalysed by isocitrate dehydrogenase: icd. Alternatively: Isocitrate + NADP+ <=> 2-Oxoglutarate + CO2 + NADPH + H+ (R00267, EC 1.1.1.42). Catalysed by isocitrate dehydrogenase: icd.

Ornithine biosynthesis, mediated by LysW, glutamate => ornithine (module M00763, complete in this genome):
1) L-Glutamate => LysW-L-glutamate. L-Glutamate + alpha-Aminoadipate carrier protein LysW + ATP <=> LysW-L-glutamate + ADP + Orthophosphate (R10929, EC 6.3.2.60). Catalysed by glutamate---[amino group carrier protein] ligase: rimK3 (HSRCO_2859).
2) LysW-L-glutamate => LysW-L-glutamyl 5-phosphate. LysW-L-glutamate + ATP <=> LysW-L-glutamyl 5-phosphate + ADP (R10930, EC 2.7.2.19). Catalysed by [amino group carrier protein]-L-2-aminoadipate/L-glutamate 6-kinase: argB (HSRCO_2861).
3) LysW-L-glutamyl 5-phosphate => LysW-L-glutamate 5-semialdehyde. LysW-L-glutamyl 5-phosphate + NADPH + H+ <=> LysW-L-glutamate 5-semialdehyde + NADP+ + Orthophosphate (R10931, EC 1.2.1.106). Catalysed by [amino group carrier protein]-6-phospho-L-2-aminoadipate/5-phospho-L-glutamate reductase: argC (HSRCO_2860).
4) LysW-L-glutamate 5-semialdehyde => LysW-L-ornithine. LysW-L-glutamate 5-semialdehyde + L-Glutamate <=> LysW-L-ornithine + 2-Oxoglutarate (R10932, EC 2.6.1.-). Catalysed by [amino-group carrier protein]-gamma-(L-lysyl/L-ornithyl)-L-glutamate aminotransferase: argD (HSRCO_2862).
5) LysW-L-ornithine => L-Ornithine. LysW-L-ornithine + H2O <=> L-Ornithine + alpha-Aminoadipate carrier protein LysW (R10933, EC 3.5.1.132). Catalysed by [amino group carrier protein]-lysine/ornithine hydrolase: argE4 (HSRCO_2863).

Isoleucine biosynthesis, pyruvate => 2-oxobutanoate (module M00535, complete in this genome):
1) Pyruvate => (R)-2-Methylmalate. Acetyl-CoA + Pyruvate + H2O <=> (R)-2-Methylmalate + CoA (R07399, EC 2.3.3.21). Catalysed by (R)-citramalate synthase: leuA (HSRCO_0901).
2) (R)-2-Methylmalate => 2-Methylmaleate. (R)-2-Methylmalate <=> 2-Methylmaleate + H2O (R03896, EC 4.2.1.35). Catalysed by 3-isopropylmalate/(R)-2-methylmalate dehydratase large subunit: leuC (HSRCO_2485); 3-isopropylmalate/(R)-2-methylmalate dehydratase small subunit: leuD (HSRCO_2486).
3) 2-Methylmaleate => D-erythro-3-Methylmalate. 2-Methylmaleate + H2O <=> D-erythro-3-Methylmalate (R03898, EC 4.2.1.35). Catalysed by 3-isopropylmalate/(R)-2-methylmalate dehydratase large subunit: leuC; 3-isopropylmalate/(R)-2-methylmalate dehydratase small subunit: leuD.
4) D-erythro-3-Methylmalate => 2-Oxobutanoate. 2-Oxobutanoate + CO2 + NADH + H+ <=> D-erythro-3-Methylmalate + NAD+ (R00994, EC 1.1.1.85). Catalysed by 3-isopropylmalate dehydrogenase: leuB (HSRCO_2487).

Leucine biosynthesis, 2-oxoisovalerate => 2-oxoisocaproate (module M00432, complete in this genome):
1) 3-Methyl-2-oxobutanoic acid + Acetyl-CoA => alpha-Isopropylmalate. alpha-Isopropylmalate + CoA <=> Acetyl-CoA + 3-Methyl-2-oxobutanoic acid + H2O (R01213, EC 2.3.3.13). Catalysed by 2-isopropylmalate synthase: leuA2 (HSRCO_2480).
2) alpha-Isopropylmalate => (2R,3S)-3-Isopropylmalate. alpha-Isopropylmalate <=> 2-Isopropylmaleate + H2O (R03968, EC 4.2.1.33). Catalysed by 3-isopropylmalate/(R)-2-methylmalate dehydratase large subunit: leuC; 3-isopropylmalate/(R)-2-methylmalate dehydratase small subunit: leuD. Then: (2R,3S)-3-Isopropylmalate <=> 2-Isopropylmaleate + H2O (R04001, EC 4.2.1.33). Catalysed by 3-isopropylmalate/(R)-2-methylmalate dehydratase large subunit: leuC; 3-isopropylmalate/(R)-2-methylmalate dehydratase small subunit: leuD.
3) (2R,3S)-3-Isopropylmalate => 4-Methyl-2-oxopentanoate. (2R,3S)-3-Isopropylmalate + NAD+ <=> (2S)-2-Isopropyl-3-oxosuccinate + NADH + H+ (R04426, EC 1.1.1.85). Catalysed by 3-isopropylmalate dehydrogenase: leuB. Then: 4-Methyl-2-oxopentanoate + CO2 <=> (2S)-2-Isopropyl-3-oxosuccinate (R01652). Non-enzymatic.

Lysine biosynthesis, mediated by LysW, 2-aminoadipate => lysine (module M00031, partly present):
1) L-2-Aminoadipate => LysW-gamma-L-alpha-aminoadipate. Reaction R09775. No gene is listed for this step.
2) LysW-gamma-L-alpha-aminoadipate => LysW-gamma-L-alpha-aminoadipyl 6-phosphate. LysW-gamma-L-alpha-aminoadipate + ATP <=> LysW-gamma-L-alpha-aminoadipyl 6-phosphate + ADP (R09776, EC 2.7.2.17). Catalysed by [amino group carrier protein]-L-2-aminoadipate/L-glutamate 6-kinase: argB.
3) LysW-gamma-L-alpha-aminoadipyl 6-phosphate => LysW-gamma-L-alpha-aminoadipate 6-semialdehyde. LysW-gamma-L-alpha-aminoadipyl 6-phosphate + NADPH + H+ <=> LysW-gamma-L-alpha-aminoadipate 6-semialdehyde + NADP+ + Orthophosphate (R09777, EC 1.2.1.103). Catalysed by [amino group carrier protein]-6-phospho-L-2-aminoadipate/5-phospho-L-glutamate reductase: argC.
4) LysW-gamma-L-alpha-aminoadipate 6-semialdehyde => LysW-gamma-L-lysine. LysW-gamma-L-alpha-aminoadipate 6-semialdehyde + L-Glutamate <=> LysW-gamma-L-lysine + 2-Oxoglutarate (R09778, EC 2.6.1.118). Catalysed by [amino-group carrier protein]-gamma-(L-lysyl/L-ornithyl)-L-glutamate aminotransferase: argD.
5) LysW-gamma-L-lysine => L-Lysine. LysW-gamma-L-lysine + H2O <=> L-Lysine + alpha-Aminoadipate carrier protein LysW (R09779, EC 3.5.1.130). Catalysed by [amino group carrier protein]-lysine/ornithine hydrolase: argE4.

Ectoine biosynthesis, aspartate => ectoine (module M00033, partly present):
1) L-Aspartate => 4-Phospho-L-aspartate. ATP + L-Aspartate <=> ADP + 4-Phospho-L-aspartate (R00480, EC 2.7.2.4). Catalysed by aspartate kinase: lysC (HSRCO_0007).
2) 4-Phospho-L-aspartate => L-Aspartate 4-semialdehyde. L-Aspartate 4-semialdehyde + Orthophosphate + NADP+ <=> 4-Phospho-L-aspartate + NADPH + H+ (R02291, EC 1.2.1.11). Catalysed by aspartate-semialdehyde dehydrogenase: asd (HSRCO_2248).
3) L-Aspartate 4-semialdehyde => L-2,4-Diaminobutanoate. L-Glutamate + L-Aspartate 4-semialdehyde <=> 2-Oxoglutarate + L-2,4-Diaminobutanoate (R06977, EC 2.6.1.76). Catalysed by diaminobutyrate-2-oxoglutarate transaminase: gabT (HSRCO_2007).
4) L-2,4-Diaminobutanoate => N(gamma)-Acetyldiaminobutyrate. Reaction R06978. No gene is listed for this step.
5) N(gamma)-Acetyldiaminobutyrate => Ectoine. Reaction R06979. No gene is listed for this step.

Further reactions:
  N-Acetylornithine => L-Ornithine. N-Acetylornithine + H2O <=> Acetate + L-Ornithine (R00669, EC 3.5.1.16). Catalysed by acetylornithine deacetylase: argE (HSRCO_0615).
  Links 2-Oxoglutarate + L-Phenylalanine and L-Glutamate + Phenylpyruvate. L-Phenylalanine + 2-Oxoglutarate <=> Phenylpyruvate + L-Glutamate (R00694, EC 2.6.1.1). Catalysed by aspartate aminotransferase: HSRCO_0893, HSRCO_1118, HSRCO_1311.
  Links 2-Oxoglutarate + L-Tyrosine and L-Glutamate + 3-(4-Hydroxyphenyl)pyruvate. L-Tyrosine + 2-Oxoglutarate <=> 3-(4-Hydroxyphenyl)pyruvate + L-Glutamate (R00734, EC 2.6.1.1). Catalysed by aspartate aminotransferase: HSRCO_0893, HSRCO_1118, HSRCO_1311.
  2-Oxoglutarate => Succinyl-CoA. 2 Reduced ferredoxin + Succinyl-CoA + CO2 + 2 H+ <=> 2 Oxidized ferredoxin + 2-Oxoglutarate + CoA (R01197, EC 1.2.7.11, 1.2.7.3). Catalysed by 2-oxoglutarate/2-oxoacid ferredoxin oxidoreductase subunit alpha: porA (HSRCO_0438), porA4 (HSRCO_1097); 2-oxoglutarate/2-oxoacid ferredoxin oxidoreductase subunit beta: porB (HSRCO_0439), porB4 (HSRCO_1096); 2-oxoglutarate ferredoxin oxidoreductase subunit delta: HSRCO_0437.
  2-Oxoglutarate => Succinyl-CoA. 2-Oxoglutarate + CoA + NAD+ <=> Succinyl-CoA + CO2 + NADH + H+ (R08549, EC 1.2.1.105). Catalysed by dihydrolipoyl dehydrogenase: lpd3 (HSRCO_2691).
  2-Oxoadipate => Glutaryl-CoA. 2-Oxoadipate + CoA + NAD+ <=> Glutaryl-CoA + CO2 + NADH + H+ (R01933, EC 1.2.1.-). Catalysed by dihydrolipoyl dehydrogenase: lpd3.
  Pyruvate => Acetyl-CoA. Pyruvate + CoA + NAD+ <=> Acetyl-CoA + CO2 + NADH + H+ (R00209, EC 1.2.1.104). Catalysed by pyruvate dehydrogenase E1 component subunit alpha: acoA3 (HSRCO_2574), acoA4 (HSRCO_2688); pyruvate dehydrogenase E1 component subunit beta: acoB3 (HSRCO_2689); dihydrolipoyl dehydrogenase: lpd3; pyruvate dehydrogenase E2 component (dihydrolipoyllysine-residue acetyltransferase): aceF2 (HSRCO_0806), aceF3 (HSRCO_2690).
  Pyruvate => Acetyl-CoA. 2 Reduced ferredoxin + Acetyl-CoA + CO2 + 2 H+ <=> 2 Oxidized ferredoxin + Pyruvate + CoA (R01196, EC 1.2.7.1, 1.2.7.11). Catalysed by pyruvate ferredoxin oxidoreductase alpha subunit: porA3 (HSRCO_0828), porA5 (HSRCO_1975); pyruvate ferredoxin oxidoreductase beta subunit: porB2 (HSRCO_0564), porB3 (HSRCO_0827), porB5 (HSRCO_1974); pyruvate ferredoxin oxidoreductase delta subunit: porD (HSRCO_0561), porD2 (HSRCO_0829); pyruvate ferredoxin oxidoreductase gamma subunit: porG2 (HSRCO_0830); 2-oxoglutarate/2-oxoacid ferredoxin oxidoreductase subunit alpha: porA, porA4; 2-oxoglutarate/2-oxoacid ferredoxin oxidoreductase subunit beta: porB, porB4; 2-oxoisovalerate/pyruvate ferredoxin oxidoreductase gamma subunit: porG (HSRCO_0562).
  3-Methyl-2-oxobutanoic acid => 2-Methylpropanoyl-CoA. 3-Methyl-2-oxobutanoic acid + CoA + NAD+ <=> 2-Methylpropanoyl-CoA + CO2 + NADH + H+ (R01210, EC 1.2.1.25). Catalysed by dihydrolipoyl dehydrogenase: lpd3.
  3-Methyl-2-oxobutanoic acid => 2-Methylpropanoyl-CoA. 3-Methyl-2-oxobutanoic acid + CoA + 2 Oxidized ferredoxin <=> 2-Methylpropanoyl-CoA + CO2 + 2 Reduced ferredoxin + H+ (R07160, EC 1.2.7.7). Catalysed by 2-oxoisovalerate ferredoxin oxidoreductase alpha subunit: porA2 (HSRCO_0563); 2-oxoisovalerate/pyruvate ferredoxin oxidoreductase gamma subunit: porG.
  2-Oxobutanoate => Propanoyl-CoA. 2 Oxidized ferredoxin + 2-Oxobutanoate + CoA <=> 2 Reduced ferredoxin + Propanoyl-CoA + CO2 + 2 H+ (R01199, EC 1.2.7.1). Catalysed by pyruvate ferredoxin oxidoreductase alpha subunit: porA3, porA5; pyruvate ferredoxin oxidoreductase beta subunit: porB2, porB3, porB5; pyruvate ferredoxin oxidoreductase delta subunit: porD, porD2; pyruvate ferredoxin oxidoreductase gamma subunit: porG2; 2-oxoisovalerate/pyruvate ferredoxin oxidoreductase gamma subunit: porG.
  2-Oxobutanoate <=> (S)-2-Aminobutanoate. (S)-2-Aminobutanoate + 2-Oxoglutarate <=> 2-Oxobutanoate + L-Glutamate (R10991, EC 2.6.1.42). Catalysed by branched-chain amino acid aminotransferase: ilvE.
  (S)-3-Methyl-2-oxopentanoic acid => (S)-2-Methylbutanoyl-CoA. (S)-3-Methyl-2-oxopentanoic acid + CoA + NAD+ <=> (S)-2-Methylbutanoyl-CoA + CO2 + NADH + H+ (R03171, EC 1.2.1.25). Catalysed by dihydrolipoyl dehydrogenase: lpd3.
  (S)-3-Methyl-2-oxopentanoic acid => (S)-2-Methylbutanoyl-CoA. (S)-3-Methyl-2-oxopentanoic acid + CoA + 2 Oxidized ferredoxin <=> (S)-2-Methylbutanoyl-CoA + CO2 + 2 Reduced ferredoxin + H+ (R08567, EC 1.2.7.7). Catalysed by 2-oxoisovalerate ferredoxin oxidoreductase alpha subunit: porA2; 2-oxoisovalerate/pyruvate ferredoxin oxidoreductase gamma subunit: porG.
  Oxaloacetate <=> L-Aspartate. L-Aspartate + 2-Oxoglutarate <=> Oxaloacetate + L-Glutamate (R00355, EC 2.6.1.1). Catalysed by aspartate aminotransferase: HSRCO_0893, HSRCO_1118, HSRCO_1311.
  alpha-Isopropylmalate => (2R,3S)-3-Isopropylmalate. (2R,3S)-3-Isopropylmalate <=> alpha-Isopropylmalate (R10170, EC 4.2.1.33). Catalysed by 3-isopropylmalate/(R)-2-methylmalate dehydratase large subunit: leuC; 3-isopropylmalate/(R)-2-methylmalate dehydratase small subunit: leuD.
  (2R,3S)-3-Isopropylmalate => 4-Methyl-2-oxopentanoate. (2R,3S)-3-Isopropylmalate + NAD+ <=> 4-Methyl-2-oxopentanoate + CO2 + NADH + H+ (R10052, EC 1.1.1.85). Catalysed by 3-isopropylmalate dehydrogenase: leuB.
  4-Methyl-2-oxopentanoate <=> L-Leucine. L-Leucine + 2-Oxoglutarate <=> 4-Methyl-2-oxopentanoate + L-Glutamate (R01090, EC 2.6.1.42). Catalysed by branched-chain amino acid aminotransferase: ilvE.
  4-Methyl-2-oxopentanoate => 3-Methylbutanoyl-CoA. 4-Methyl-2-oxopentanoate + CoA + NAD+ <=> 3-Methylbutanoyl-CoA + CO2 + NADH + H+ (R01651, EC 1.2.1.25). Catalysed by dihydrolipoyl dehydrogenase: lpd3.
  4-Methyl-2-oxopentanoate => 3-Methylbutanoyl-CoA. 4-Methyl-2-oxopentanoate + CoA + 2 Oxidized ferredoxin <=> 3-Methylbutanoyl-CoA + CO2 + 2 Reduced ferredoxin + H+ (R08566, EC 1.2.7.7). Catalysed by 2-oxoisovalerate ferredoxin oxidoreductase alpha subunit: porA2; 2-oxoisovalerate/pyruvate ferredoxin oxidoreductase gamma subunit: porG.
  L-Alanine <=> Pyruvate. L-Alanine + Glyoxylate <=> Pyruvate + Glycine (R00369, EC 2.6.1.44). Catalysed by alanine-glyoxylate transaminase / serine-glyoxylate transaminase / serine-pyruvate transaminase: pucG (HSRCO_2224).
  2-(2'-Methylthio)ethylmalic acid <=> 3-(2'-Methylthio)ethylmalic acid (R08620, EC 4.2.1.170). Catalysed by 3-isopropylmalate/(R)-2-methylmalate dehydratase large subunit: leuC.
  Links 2-Oxo-5-methylthiopentanoic acid and Homomethionine. 2-Oxo-5-methylthiopentanoic acid + L-Amino acid <=> Homomethionine + 2-Oxo acid (R08622, EC 2.6.1.-). Catalysed by branched-chain amino acid aminotransferase: ilvE.
  2-(3'-Methylthio)propylmalic acid <=> 3-(3'-Methylthio)propylmalic acid (R08624, EC 4.2.1.170). Catalysed by 3-isopropylmalate/(R)-2-methylmalate dehydratase large subunit: leuC.
  Links 2-Oxo-6-methylthiohexanoic acid and Dihomomethionine. 2-Oxo-6-methylthiohexanoic acid + L-Amino acid <=> Dihomomethionine + 2-Oxo acid (R08626, EC 2.6.1.-). Catalysed by branched-chain amino acid aminotransferase: ilvE.
  2-(4'-Methylthio)butylmalic acid <=> 3-(4'-Methylthio)butylmalic acid (R08628, EC 4.2.1.170). Catalysed by 3-isopropylmalate/(R)-2-methylmalate dehydratase large subunit: leuC.
  2-(5'-Methylthio)pentylmalic acid <=> 3-(5'-Methylthio)pentylmalic acid (R08634, EC 4.2.1.170). Catalysed by 3-isopropylmalate/(R)-2-methylmalate dehydratase large subunit: leuC.
  2-(6'-Methylthio)hexylmalic acid <=> 3-(6'-Methylthio)hexylmalic acid (R08641, EC 4.2.1.170). Catalysed by 3-isopropylmalate/(R)-2-methylmalate dehydratase large subunit: leuC.
  2-(7'-Methylthio)heptylmalic acid <=> 3-(7'-Methylthio)heptylmalic acid (R08645, EC 4.2.1.170). Catalysed by 3-isopropylmalate/(R)-2-methylmalate dehydratase large subunit: leuC.

Modules complete in this genome:
  Valine/isoleucine biosynthesis, pyruvate => valine / 2-oxobutanoate => isoleucine (M00019)
  Citrate cycle, first carbon oxidation, oxaloacetate => 2-oxoglutarate (M00010)
  Citrate cycle, second carbon oxidation, 2-oxoglutarate => oxaloacetate (M00011)
  Ornithine biosynthesis, mediated by LysW, glutamate => ornithine (M00763)
  Isoleucine biosynthesis, pyruvate => 2-oxobutanoate (M00535)
  Leucine biosynthesis, 2-oxoisovalerate => 2-oxoisocaproate (M00432)
  Pyruvate oxidation, pyruvate => acetyl-CoA (M00307)

Related pathways:
  Citrate cycle (TCA cycle); Arginine biosynthesis; Alanine, aspartate and glutamate metabolism; Glycine, serine and threonine metabolism; Cysteine and methionine metabolism; Valine, leucine and isoleucine biosynthesis; Lysine biosynthesis; Lysine degradation; Pyruvate metabolism; Propanoate metabolism; Methane metabolism
